Purine catabolism in Aeromonas media WS
Subsystem of AGORA 1.03 Aeromonas media WS, a genome-scale metabolic model of Aeromonas media WS. It holds 12 reactions and 16 genes.

1. 5aizc decarboxylase
   5-amino-1-(5-phospho-D-ribosyl)imidazole-4-carboxylate + H+ → 5-amino-1-(5-phospho-D-ribosyl)imidazole + CO2  (cytosol)
   Genes: (g.239700.CDS.2615 and g.239700.CDS.2270) or g.239700.CDS.2615 or g.239700.CDS.2270

2. Adenosine Deaminase, EC 3.5.4.4
   Adenosine + H2O + H+ → Inosine + Ammonium  (cytosol)
   Genes: g.239700.CDS.3181 or g.239700.CDS.975

3. Purine-Nucleoside Phosphorylase (Inosine), EC 2.4.2.1, 2.4.2.15
   Inosine + phosphate ⇌ Hypoxanthine + alpha-D-Ribose 1-phosphate  (cytosol)
   Genes: g.239700.CDS.2787

4. Purine-Nucleoside Phosphorylase (Deoxyinosine), EC 2.4.2.1, 2.4.2.4
   Deoxyinosine + phosphate ⇌ 2-Deoxy-D-ribose 1-phosphate + Hypoxanthine  (cytosol)
   Genes: g.239700.CDS.2787

5. Purine-Nucleoside Phosphorylase (Deoxyadenosine), EC 2.4.2.1
   2-deoxyadenosine + phosphate ⇌ 2-Deoxy-D-ribose 1-phosphate + Adenine  (cytosol)
   Genes: g.239700.CDS.2787

6. Purine-Nucleoside Phosphorylase (Deoxyguanosine), EC 2.4.2.1, 2.4.2.4
   Deoxyguanosine + phosphate ⇌ 2-Deoxy-D-ribose 1-phosphate + Guanine  (cytosol)
   Genes: g.239700.CDS.2787

7. Guanine Deaminase, EC 3.5.4.3
   Guanine + H2O + H+ → Ammonium + Xanthine  (cytosol)
   Genes: g.239700.CDS.975 or g.239700.CDS.3181

8. xanthine phosphoribosyltransferase, EC 2.4.2.22, 2.4.2.8
   5-Phospho-alpha-D-ribose 1-diphosphate + Xanthine → Diphosphate + Xanthosine 5-phosphate  (cytosol)
   Genes: g.239700.CDS.2573 or g.239700.CDS.2201

9. Purine-Nucleoside Phosphorylase (Guanosine), EC 2.4.2.1, 2.4.2.15
   Guanosine + phosphate ⇌ Guanine + alpha-D-Ribose 1-phosphate  (cytosol)
   Genes: g.239700.CDS.2787

10. adenosine hydrolase, EC 3.2.2.1, 3.2.2.7, 3.2.2.8
   Adenosine + H2O → Adenine + D-ribose  (cytosol)
   Genes: (g.239700.CDS.3106 or g.239700.CDS.1037) or g.239700.CDS.1016

11. 5-Nucleotidase (IMP), EC 3.1.3.5, 3.1.3.99
   H2O + IMP → Inosine + phosphate  (cytosol)
   Genes: g.239700.CDS.3326 or g.239700.CDS.4020 or g.239700.CDS.2509

12. Ureidoglycine aminohydrolase
   H2O + Ureidoglycine ⇌ Ammonium + (-)-Ureidoglycolate  (cytosol)
   Genes: g.239700.CDS.545 or g.239700.CDS.3282 or g.239700.CDS.3092